One subsystem of Pseudomonas_SEED_model (Devlin-Moyer/macaw), a genome-scale metabolic model of Pseudomonas putida KT2440: 9 reactions and 12 genes.
The model file names no subsystems; reactions are grouped by the subsystem or pathway that their identifiers have in BiGG, VMH, KEGG or MetaCyc, so a group may be only a fragment of its pathway.

1. L-Dopachrome delta7-delta2-isomerase, EC 5.3.3.12
   L-Dopachrome <-> DHICA  (cytosol_0)
   Genes: PP_2513

2. Homogentisate:oxygen 1,2-oxidoreductase (decyclizing), EC 1.13.11.5
   O2 + Homogentisate <-> H+ + 4-Maleylacetoacetate  (cytosol_0)
   Genes: PP_4621

3. L tyrosine carboxy lyase tyramine forming, EC 4.1.1.25, 4.1.1.28
   H+ + L-Tyrosine -> CO2 + Tyramine  (cytosol_0)
   Genes: PP_2552 or PP_1505

4. Tyramine:oxygen oxidoreductase(deaminating)(flavin-containing), EC 1.4.3.21, 1.4.3.4, 1.4.3.6
   H2O + O2 + Tyramine -> NH3 + H2O2 + 4-Hydroxyphenylacetaldehyde  (cytosol_0)
   Genes: PP_4155

5. 2,4-dihydroxyhept-2-enedioate hydro-lyase, EC 4.2.1.-
   H2O + 2-Hydroxyhepta-2,4-dienedioate <-> 2,4-Dihydroxyhept-2-enedioate  (cytosol_0)
   Genes: PP_3358

6. rxn02883, EC 4.2.1.-
   2,4-Dihydroxyhept-2-enedioate -> H2O + 2-Oxohept-3-enedioate  (cytosol_0)
   Genes: PP_3358

7. 3 4 Dihydroxy L phenylalanine carboxy lyase, EC 4.1.1.25, 4.1.1.28
   H+ + L-Dopa <-> CO2 + Dopamine  (cytosol_0)
   Genes: PP_1505

8. 4 2 Aminoethyl 1 2 benzenediol oxygen oxidoreductasedeaminatingflavin containing, EC 1.4.3.21, 1.4.3.4, 1.4.3.6
   H2O + O2 + Dopamine <-> NH3 + H2O2 + Protocatechuatealdehyde  (cytosol_0)
   Genes: PP_4155

9. 3,4-Dihydroxyphenylethyleneglycol:NAD+ oxidoreductase, EC 1.1.1.1
   NAD + 3,4-Dihydroxyphenylethyleneglycol <-> NADH + H+ + 3,4-Dihydroxymandelaldehyde  (cytosol_0)
   Genes: PP_2426 or PP_2049 or PP_2650 or PP_3839 or PP_2682 or PP_4760

Subsystem: Tyrosine metabolism